Lactobacillus kimchicus JCM 15530 (Tjmoutinho/Lactobacillus): alpha-Linolenic acid metabolism
Organism: Secundilactobacillus kimchicus JCM 15530
3 reactions and 1 gene.
The model file names no subsystems; reactions are grouped by the subsystem or pathway that their identifiers have in BiGG, VMH, KEGG or MetaCyc, so a group may be only a fragment of its pathway.

1. rxn07680, EC 1.1.1.211, 1.1.1.35
   NAD + 3-Hydroxy-OPC8-CoA <=> NADH + H+ + 3-Oxo-OPC8-CoA  (cytosol)
   Genes: 1302272_._4_._peg_._2977

2. rxn07688, EC 1.1.1.211, 1.1.1.35
   NAD + 3-Hydroxy-OPC4-CoA <=> NADH + H+ + 3-Oxo-OPC4-CoA  (cytosol)
   Genes: 1302272_._4_._peg_._2977

3. rxn07684, EC 1.1.1.211, 1.1.1.35
   NAD + 3-Hydroxy-OPC6-CoA <=> NADH + H+ + 3-Oxo-OPC6-CoA  (cytosol)
   Genes: 1302272_._4_._peg_._2977